One subsystem of iML1515 with pDNA synthesis and sink reactions. (Gotsmy/FBA-Hyb), a genome-scale metabolic model of Escherichia coli str. K-12 substr. MG1655: 9 reactions and 10 genes.
The model file names no subsystems; reactions are grouped by the subsystem or pathway that their identifiers have in BiGG, VMH, KEGG or MetaCyc, so a group may be only a fragment of its pathway.

reaction | equation | compartment | EC | gene rule | PMID
Methylglyoxal synthase | Dihydroxyacetone phosphate => Methylglyoxal + Phosphate | cytosol | 4.2.3.3 | mgsA | -
Lactoylglutathione lyase | Reduced glutathione + Methylglyoxal => (R)-S-Lactoylglutathione | cytosol | 4.4.1.5 | gloA | -
Hydroxyacylglutathione hydrolase | H2O + (R)-S-Lactoylglutathione => Reduced glutathione + H+ + D-Lactate | cytosol | 3.1.2.6 | gloB | -
Glyoxalase III | H2O + Methylglyoxal => H+ + D-Lactate | cytosol | 4.2.1.130 | hchA | -
Aldose reductase (methylglyoxal) | H+ + Methylglyoxal + NADPH => Acetol cytosol + NADP+ | cytosol | 1.1.1.- | dkgA or dkgB or yeaE or gpr | -
L-Lactaldehyde:NADP+ 1-oxidoreductase | H+ + Methylglyoxal + NADPH => L-Lactaldehyde + NADP+ | cytosol | 1.1.1.283, 1.2.1.49 | - | -
D-Lactaldehyde:NAD+ 1-oxidoreductase | H+ + Methylglyoxal + NADH => D-Lactaldehyde + NAD+ | cytosol | 1.1.1.79, 1.1.1.78 | gldA | -
Aldose reductase (methylglyoxal) (nadh) | H+ + Methylglyoxal + NADH => Acetol cytosol + NAD+ | cytosol | - | ydjG | -
Aminoacetone:oxygen oxidoreductase(deaminating)(flavin-containing) | Aminoacetone + H2O + O2 => Hydrogen peroxide + Methylglyoxal + Ammonium | cytosol | 1.4.3.4, 1.4.3.21, 1.4.3.6 | - | -

Subsystem: Methylglyoxal Metabolism